Pathway: Folate transport and metabolism - Blattabacterium sp. (Blaberus giganteus)
KEGG pathway bbg04981
Organism: Blattabacterium sp. (Blaberus giganteus) (Prokaryotes > Bacteria > Bacteroidota > Blattabacterium)
Projected from a reference pathway through KEGG orthologs, so not all of it need apply to this organism.
Class: Organismal Systems > Digestive system

Genes:
- folA (BGIGA_187): dihydrofolate reductase [K00287; EC 1.5.1.3]
- thyA (BGIGA_138): thymidylate synthase [K00560; EC 2.1.1.45]
- ygfA (BGIGA_496): 5-formyltetrahydrofolate cyclo-ligase [K01934; EC 6.3.3.2]
